Metabolic pathways - Neisseria meningitidis M01-240149 (serogroup B) (part 4 of 6)
KEGG pathway nmm01100
Organism: Neisseria meningitidis M01-240149 (serogroup B) (Prokaryotes > Bacteria > Betaproteobacteria > Neisseria)
The steps and any description are KEGG's general ones. This genome's genes are matched to them by orthology.

Riboflavin biosynthesis, plants and bacteria, GTP => riboflavin/FMN/FAD (module M00125, partly present)
Step 6: 5-Amino-6-(1-D-ribitylamino)uracil + L-3,4-Dihydroxybutan-2-one 4-phosphate <=> 6,7-Dimethyl-8-(D-ribityl)lumazine. 5-Amino-6-(1-D-ribitylamino)uracil + L-3,4-Dihydroxybutan-2-one 4-phosphate <=> 6,7-Dimethyl-8-(D-ribityl)lumazine + 2 H2O + Orthophosphate (R04457, EC 2.5.1.78). Catalysed by 6,7-dimethyl-8-ribityllumazine synthase: ribH (NMBM01240149_1408).
Step 7: 6,7-Dimethyl-8-(D-ribityl)lumazine <=> Riboflavin. 2 6,7-Dimethyl-8-(D-ribityl)lumazine <=> Riboflavin + 5-Amino-6-(1-D-ribitylamino)uracil (R00066, EC 2.5.1.9). Catalysed by riboflavin synthase: ribE (NMBM01240149_0927).
Step 8: Riboflavin <=> FMN. ATP + Riboflavin <=> ADP + FMN (R00549, EC 2.7.1.26). Catalysed by riboflavin kinase / FMN adenylyltransferase: ribF (NMBM01240149_0352).
Step 9: FMN <=> FAD. ATP + FMN <=> Diphosphate + FAD (R00161, EC 2.7.7.2). Catalysed by riboflavin kinase / FMN adenylyltransferase: ribF.

Methionine biosynthesis, aspartate => homoserine => methionine (module M00017, partly present)
Step 1: L-Aspartate <=> 4-Phospho-L-aspartate. Reaction R00480 (NMBM01240149_0667), as in step 1 of module M00016.
Step 2: 4-Phospho-L-aspartate <=> L-Aspartate 4-semialdehyde. Reaction R02291 (asd), as in step 2 of module M00016.
Step 3: L-Aspartate 4-semialdehyde <=> L-Homoserine. Reaction R01773 (NMBM01240149_0946), as in step 3 of module M00018. Alternatively: Reaction R01775 (NMBM01240149_0946), as in step 3 of module M00018.
Step 4: L-Homoserine <=> O-Succinyl-L-homoserine. Succinyl-CoA + L-Homoserine <=> CoA + O-Succinyl-L-homoserine (R01777, EC 2.3.1.46). Catalysed by homoserine O-acetyltransferase/O-succinyltransferase: metX (NMBM01240149_1147).
Step 5: O-Succinyl-L-homoserine <=> L-Cystathionine. O-Succinyl-L-homoserine + L-Cysteine <=> L-Cystathionine + Succinate (R03260, EC 2.5.1.48). Catalysed by cystathionine gamma-synthase: NMBM01240149_1288.
Step 6: From the product of step 3: L-Homoserine <=> O-Phospho-L-homoserine. Reaction R01771 (thrB), as in step 4 of module M00018.
Step 7: O-Phospho-L-homoserine <=> L-Cystathionine. Reaction R13363. No gene is listed for this step.
Step 8: L-Cystathionine <=> L-Homocysteine. Reaction R01286. No gene is listed for this step.
Step 9: L-Homocysteine <=> L-Methionine. 5-Methyltetrahydropteroyltri-L-glutamate + L-Homocysteine <=> Tetrahydropteroyltri-L-glutamate + L-Methionine (R04405, EC 2.1.1.14). Catalysed by 5-methyltetrahydropteroyltriglutamate--homocysteine methyltransferase: metE (NMBM01240149_1143).

C5 isoprenoid biosynthesis, non-mevalonate pathway (module M00096, partly present)
Step 1: D-Glyceraldehyde 3-phosphate + Pyruvate <=> 1-Deoxy-D-xylulose 5-phosphate. Pyruvate + D-Glyceraldehyde 3-phosphate <=> 1-Deoxy-D-xylulose 5-phosphate + CO2 (R05636, EC 2.2.1.7). Catalysed by 1-deoxy-D-xylulose-5-phosphate synthase: dxs (NMBM01240149_0322).
Step 2: 1-Deoxy-D-xylulose 5-phosphate <=> 2-C-Methyl-D-erythritol 4-phosphate. 2-C-Methyl-D-erythritol 4-phosphate + NADP+ <=> 1-Deoxy-D-xylulose 5-phosphate + NADPH + H+ (R05688, EC 1.1.1.267). Catalysed by 1-deoxy-D-xylulose-5-phosphate reductoisomerase: dxr (NMBM01240149_1901).
Step 3: 2-C-Methyl-D-erythritol 4-phosphate <=> 4-(Cytidine 5'-diphospho)-2-C-methyl-D-erythritol. 2-C-Methyl-D-erythritol 4-phosphate + CTP <=> 4-(Cytidine 5'-diphospho)-2-C-methyl-D-erythritol + Diphosphate (R05633, EC 2.7.7.60). Catalysed by 2-C-methyl-D-erythritol 4-phosphate cytidylyltransferase: ispD (NMBM01240149_0655).
Step 4: 4-(Cytidine 5'-diphospho)-2-C-methyl-D-erythritol <=> 2-Phospho-4-(cytidine 5'-diphospho)-2-C-methyl-D-erythritol. 4-(Cytidine 5'-diphospho)-2-C-methyl-D-erythritol + ATP <=> 2-Phospho-4-(cytidine 5'-diphospho)-2-C-methyl-D-erythritol + ADP (R05634, EC 2.7.1.148). Catalysed by 4-diphosphocytidyl-2-C-methyl-D-erythritol kinase: ispE (NMBM01240149_1220).
Step 5: 2-Phospho-4-(cytidine 5'-diphospho)-2-C-methyl-D-erythritol <=> 2-C-Methyl-D-erythritol 2,4-cyclodiphosphate. 2-Phospho-4-(cytidine 5'-diphospho)-2-C-methyl-D-erythritol <=> 2-C-Methyl-D-erythritol 2,4-cyclodiphosphate + CMP (R05637, EC 4.6.1.12). Catalysed by 2-C-methyl-D-erythritol 2,4-cyclodiphosphate synthase: ispF (NMBM01240149_0656).
Step 6: 2-C-Methyl-D-erythritol 2,4-cyclodiphosphate <=> 1-Hydroxy-2-methyl-2-butenyl 4-diphosphate. 2-C-Methyl-D-erythritol 2,4-cyclodiphosphate + 2 Reduced ferredoxin <=> 1-Hydroxy-2-methyl-2-butenyl 4-diphosphate + H2O + 2 Oxidized ferredoxin (R08689, EC 1.17.7.1). Catalysed by (E)-4-hydroxy-3-methylbut-2-enyl-diphosphate synthase: ispG (NMBM01240149_0843). Alternatively: 1-Hydroxy-2-methyl-2-butenyl 4-diphosphate + H2O + Oxidized flavodoxin <=> 2-C-Methyl-D-erythritol 2,4-cyclodiphosphate + Reduced flavodoxin (R10859, EC 1.17.7.3). Catalysed by (E)-4-hydroxy-3-methylbut-2-enyl-diphosphate synthase: ispG.
Step 7: 1-Hydroxy-2-methyl-2-butenyl 4-diphosphate <=> Isopentenyl diphosphate. 1-Hydroxy-2-methyl-2-butenyl 4-diphosphate + 2 Reduced ferredoxin + 2 H+ <=> Isopentenyl diphosphate + 2 Oxidized ferredoxin + H2O (R05884, EC 1.17.7.4). Catalysed by 4-hydroxy-3-methylbut-2-en-1-yl diphosphate reductase: ispH (NMBM01240149_0355).
Step 8: Isopentenyl diphosphate <=> Dimethylallyl diphosphate. Reaction R01123. No gene is listed for this step.

Reductive citrate cycle (Arnon-Buchanan cycle) (module M00173, partly present)
Step 1: Acetyl-CoA <=> Pyruvate. Reaction R01196 or R10866. No gene is listed for this step.
Step 2: Pyruvate <=> Phosphoenolpyruvate. ATP + Pyruvate + H2O <=> AMP + Phosphoenolpyruvate + Orthophosphate (R00199, EC 2.7.9.2). Catalysed by pyruvate, water dikinase: ppsA (NMBM01240149_1478).
Step 3: Phosphoenolpyruvate <=> Oxaloacetate. Orthophosphate + Oxaloacetate <=> H2O + Phosphoenolpyruvate + CO2 (R00345, EC 4.1.1.31). Catalysed by phosphoenolpyruvate carboxylase: NMBM01240149_0120.
Step 4: Oxaloacetate <=> (S)-Malate. Reaction R00342. No gene is listed for this step.
Step 5: (S)-Malate <=> Fumarate. Reaction R01082 (NMBM01240149_0565, fumC), as in step 9 of module M00009.
Step 6: Fumarate <=> Succinate. Reaction R02164 (sdhA, NMBM01240149_1137, sdhC, sdhD), as in step 8 of module M00009.
Step 7: Succinate <=> Succinyl-CoA. Reaction R00405 (NMBM01240149_1129, NMBM01240149_1130), as in step 7 of module M00009.
Step 8: Succinyl-CoA <=> 2-Oxoglutarate. Reaction R01197. No gene is listed for this step.
Step 9: 2-Oxoglutarate <=> Isocitrate. Reaction R00267 (NMBM01240149_1167), as in step 3 of module M00009.
Step 10: Isocitrate <=> cis-Aconitate. Reaction R01900 (acnB), as in step 2 of module M00009.
Step 11: cis-Aconitate <=> Citrate. Reaction R01325 (acnB), as in step 2 of module M00009.
Step 12: Citrate <=> (3S)-Citryl-CoA. Reaction R01322. No gene is listed for this step.
Step 13: (3S)-Citryl-CoA <=> Oxaloacetate + Acetyl-CoA. Reaction R00354. No gene is listed for this step.

Ubiquinone biosynthesis, prokaryotes, chorismate (+ polyprenyl-PP) => ubiquinol (module M00117, partly present)
Step 1: Chorismate <=> 4-Hydroxybenzoate. 4-Hydroxybenzoate + Pyruvate <=> Chorismate (R01302, EC 4.1.3.40). Catalysed by chorismate lyase: NMBM01240149_1355.
Step 2: 4-Hydroxybenzoate + all-trans-Polyprenyl diphosphate <=> 4-Hydroxy-3-polyprenylbenzoate. all-trans-Polyprenyl diphosphate + 4-Hydroxybenzoate <=> 4-Hydroxy-3-polyprenylbenzoate + Diphosphate (R05000, EC 2.5.1.39). Catalysed by 4-hydroxybenzoate polyprenyltransferase: ubiA (NMBM01240149_1354).
Step 3: 4-Hydroxy-3-polyprenylbenzoate <=> 2-Polyprenylphenol. 2-Polyprenylphenol + CO2 <=> 4-Hydroxy-3-polyprenylbenzoate (R04985, EC 4.1.1.98). Catalysed by 4-hydroxy-3-polyprenylbenzoate decarboxylase: ubiD (NMBM01240149_0489); flavin prenyltransferase: NMBM01240149_0244.
Step 4: 2-Polyprenylphenol <=> 2-Polyprenyl-6-hydroxyphenol. Reaction R08768. No gene is listed for this step.
Step 5: 2-Polyprenyl-6-hydroxyphenol <=> 2-Polyprenyl-6-methoxyphenol. 2-Polyprenyl-6-hydroxyphenol + S-Adenosyl-L-methionine <=> 2-Polyprenyl-6-methoxyphenol + S-Adenosyl-L-homocysteine (R08769, EC 2.1.1.222). Catalysed by 2-polyprenyl-6-hydroxyphenyl methylase / 3-demethylubiquinone-9 3-methyltransferase: ubiG (NMBM01240149_0152).
Step 6: 2-Polyprenyl-6-methoxyphenol <=> 2-Methoxy-6-all-trans-polyprenyl-1,4-benzoquinol. Reaction R12658. No gene is listed for this step.
Step 7: 2-Methoxy-6-all-trans-polyprenyl-1,4-benzoquinol <=> 5-Methoxy-2-methyl-3-(all-trans-polyprenyl)benzene-1,4-diol. S-Adenosyl-L-methionine + 2-Methoxy-6-all-trans-polyprenyl-1,4-benzoquinol <=> S-Adenosyl-L-homocysteine + 5-Methoxy-2-methyl-3-(all-trans-polyprenyl)benzene-1,4-diol (R09737, EC 2.1.1.201). Catalysed by demethylmenaquinone methyltransferase / 2-methoxy-6-polyprenyl-1,4-benzoquinol methylase: NMBM01240149_1343.
Step 8: 5-Methoxy-2-methyl-3-(all-trans-polyprenyl)benzene-1,4-diol <=> 3-Demethylubiquinol. Reaction R12067. No gene is listed for this step.
Step 9: 3-Demethylubiquinol <=> Ubiquinol. S-Adenosyl-L-methionine + 3-Demethylubiquinol <=> S-Adenosyl-L-homocysteine + Ubiquinol (R12657, EC 2.1.1.64). Catalysed by 2-polyprenyl-6-hydroxyphenyl methylase / 3-demethylubiquinone-9 3-methyltransferase: ubiG.

Thiamine biosynthesis, prokaryotes, AIR (+ DXP/glycine) => TMP/TPP (module M00895, partly present)
Step 1: Sulfur-carrier protein <=> Adenylyl-[sulfur-carrier protein]. Reaction R07459. No gene is listed for this step.
Step 2: Adenylyl-[sulfur-carrier protein] <=> Thiocarboxy-[sulfur-carrier protein]. Reaction R07461. No gene is listed for this step.
Step 3: New starting compound: Glycine <=> Iminoglycine. Glycine + Oxygen <=> Iminoglycine + Hydrogen peroxide (R07463, EC 1.4.3.19). Catalysed by glycine oxidase: NMBM01240149_0113.
Step 4: 1-Deoxy-D-xylulose 5-phosphate + Iminoglycine + Thiocarboxy-[sulfur-carrier protein] <=> 2-[(2R,5Z)-2-Carboxy-4-methylthiazol-5(2H)-ylidene]ethyl phosphate. 1-Deoxy-D-xylulose 5-phosphate + Iminoglycine + Thiocarboxy-[sulfur-carrier protein] <=> 2-[(2R,5Z)-2-Carboxy-4-methylthiazol-5(2H)-ylidene]ethyl phosphate + Sulfur-carrier protein + 2 H2O (R10247, EC 2.8.1.10). Catalysed by thiazole synthase: NMBM01240149_0110.
Step 5: 2-[(2R,5Z)-2-Carboxy-4-methylthiazol-5(2H)-ylidene]ethyl phosphate <=> 2-(2-Carboxy-4-methylthiazol-5-yl)ethyl phosphate. Reaction R09977. No gene is listed for this step.
Step 6: New starting compound: Aminoimidazole ribotide <=> 4-Amino-2-methyl-5-(phosphooxymethyl)pyrimidine. Aminoimidazole ribotide + S-Adenosyl-L-methionine <=> 4-Amino-2-methyl-5-(phosphooxymethyl)pyrimidine + 5'-Deoxyadenosine + L-Methionine + Formate + CO (R03472, EC 4.1.99.17). Catalysed by phosphomethylpyrimidine synthase: thiC (NMBM01240149_0142).
Step 7: 4-Amino-2-methyl-5-(phosphooxymethyl)pyrimidine <=> 4-Amino-5-hydroxymethyl-2-methylpyrimidine diphosphate. ATP + 4-Amino-2-methyl-5-(phosphooxymethyl)pyrimidine <=> ADP + 4-Amino-5-hydroxymethyl-2-methylpyrimidine diphosphate (R04509, EC 2.7.4.7). Catalysed by hydroxymethylpyrimidine/phosphomethylpyrimidine kinase: NMBM01240149_0561.
Step 8: 4-Amino-5-hydroxymethyl-2-methylpyrimidine diphosphate + 2-(2-Carboxy-4-methylthiazol-5-yl)ethyl phosphate <=> Thiamin monophosphate. 4-Amino-5-hydroxymethyl-2-methylpyrimidine diphosphate + 2-(2-Carboxy-4-methylthiazol-5-yl)ethyl phosphate <=> Thiamin monophosphate + Diphosphate + CO2 (R10712, EC 2.5.1.3). Catalysed by thiamine-phosphate pyrophosphorylase: NMBM01240149_0112.
Step 9: Thiamin monophosphate <=> Thiamin diphosphate. ATP + Thiamin monophosphate <=> ADP + Thiamin diphosphate (R00617, EC 2.7.4.16). Catalysed by thiamine-monophosphate kinase: thiL (NMBM01240149_1702).

Pyridoxal phosphate biosynthesis, erythrose-4P => pyridoxal-P (module M00124, partly present)
Step 1: D-Erythrose 4-phosphate <=> 4-Phospho-D-erythronate. Reaction R01825. No gene is listed for this step.
Step 2: 4-Phospho-D-erythronate <=> 2-Oxo-3-hydroxy-4-phosphobutanoate. Reaction R04210. No gene is listed for this step.
Step 3: 2-Oxo-3-hydroxy-4-phosphobutanoate <=> O-Phospho-4-hydroxy-L-threonine. O-Phospho-4-hydroxy-L-threonine + 2-Oxoglutarate <=> 2-Oxo-3-hydroxy-4-phosphobutanoate + L-Glutamate (R05085, EC 2.6.1.52). Catalysed by phosphoserine aminotransferase: serC (NMBM01240149_0549).
Step 4: O-Phospho-4-hydroxy-L-threonine <=> 2-Amino-3-oxo-4-phosphonooxybutyrate. O-Phospho-4-hydroxy-L-threonine + NAD+ <=> 2-Amino-3-oxo-4-phosphonooxybutyrate + NADH + H+ (R05681, EC 1.1.1.262). Catalysed by 4-hydroxythreonine-4-phosphate dehydrogenase: pdxA (NMBM01240149_1889).
Step 5: 2-Amino-3-oxo-4-phosphonooxybutyrate <=> 3-Amino-2-oxopropyl phosphate. 2-Amino-3-oxo-4-phosphonooxybutyrate <=> 3-Amino-2-oxopropyl phosphate + CO2 (R07406, EC 1.1.1.262). Catalysed by 4-hydroxythreonine-4-phosphate dehydrogenase: pdxA.
Step 6: 3-Amino-2-oxopropyl phosphate <=> Pyridoxine phosphate. 3-Amino-2-oxopropyl phosphate + 1-Deoxy-D-xylulose 5-phosphate <=> Pyridoxine phosphate + Orthophosphate + 2 H2O (R05838, EC 2.6.99.2). Catalysed by pyridoxine 5-phosphate synthase: pdxJ (NMBM01240149_1641).
Step 7: Pyridoxine phosphate <=> Pyridoxal phosphate. Pyridoxine phosphate + Oxygen <=> Hydrogen peroxide + Pyridoxal phosphate (R00278, EC 1.4.3.5). Catalysed by pyridoxamine 5'-phosphate oxidase: pdxH (NMBM01240149_0795).

Pantothenate biosynthesis, valine/L-aspartate => pantothenate (module M00119, partly present)
Step 1: L-Valine <=> 3-Methyl-2-oxobutanoic acid. Reaction R01214 (ilvE), as in step 5 of module M00019.
Step 2: 3-Methyl-2-oxobutanoic acid <=> 2-Dehydropantoate. 5,10-Methylenetetrahydrofolate + 3-Methyl-2-oxobutanoic acid + H2O <=> Tetrahydrofolate + 2-Dehydropantoate (R01226, EC 2.1.2.11). Catalysed by 3-methyl-2-oxobutanoate hydroxymethyltransferase: panB (NMBM01240149_1224).
Step 3: 2-Dehydropantoate <=> (R)-Pantoate. Reaction R02472. No gene is listed for this step.
Step 4: New starting compound: L-Aspartate <=> beta-Alanine. L-Aspartate <=> beta-Alanine + CO2 (R00489, EC 4.1.1.11). Catalysed by aspartate 1-decarboxylase: panD (NMBM01240149_0869).
Step 5: (R)-Pantoate + beta-Alanine <=> Pantothenate. ATP + (R)-Pantoate + beta-Alanine <=> AMP + Diphosphate + Pantothenate (R02473, EC 6.3.2.1). Catalysed by pantoate--beta-alanine ligase: panC (NMBM01240149_1223).

Adenine ribonucleotide degradation, AMP => Urate (module M00958, partly present)
Step 1: AMP <=> IMP. Reaction R00181. No gene is listed for this step.
Step 2: IMP <=> Inosine. IMP + H2O <=> Inosine + Orthophosphate (R01126, EC 3.1.3.5). Catalysed by 5'/3'-nucleotidase: surE (NMBM01240149_0685).
Step 3: From the substrate of step 1: AMP <=> Adenosine. AMP + H2O <=> Adenosine + Orthophosphate (R00183, EC 3.1.3.5). Catalysed by 5'/3'-nucleotidase: surE.
Step 4: Adenosine <=> Inosine. Adenosine + H2O <=> Inosine + Ammonia (R01560, EC 3.5.4.4). Catalysed by purine-nucleoside/S-methyl-5'-thioadenosine phosphorylase / adenosine deaminase: NMBM01240149_1387.
Step 5: Inosine <=> Hypoxanthine. Inosine + Orthophosphate <=> Hypoxanthine + alpha-D-Ribose 1-phosphate (R01863, EC 2.4.2.1). Catalysed by purine-nucleoside/S-methyl-5'-thioadenosine phosphorylase / adenosine deaminase: NMBM01240149_1387.
Step 6: Hypoxanthine <=> Xanthine. Reaction R01768 or R01769. No gene is listed for this step.
Step 7: Xanthine <=> Urate. Reaction R02103 or R02107. No gene is listed for this step.

Polyamine biosynthesis, arginine => agmatine => putrescine => spermidine (module M00133, partly present)
Step 1: L-Arginine <=> Agmatine. L-Arginine <=> Agmatine + CO2 (R00566, EC 4.1.1.19). Catalysed by arginine decarboxylase: speA (NMBM01240149_1622).
Step 2: Agmatine <=> Putrescine. Agmatine + H2O <=> Putrescine + Urea (R01157, EC 3.5.3.11). Catalysed by agmatinase: speB (NMBM01240149_1621).
Step 3: New starting compound: S-Adenosyl-L-methionine <=> S-Adenosylmethioninamine. Reaction R00178. No gene is listed for this step.
Step 4: S-Adenosylmethioninamine + Putrescine <=> Spermidine. S-Adenosylmethioninamine + Putrescine <=> 5'-Methylthioadenosine + Spermidine (R01920, EC 2.5.1.16). Catalysed by spermidine synthase: NMBM01240149_1227.

Assimilatory sulfate reduction, sulfate => H2S (module M00176, partly present)
Step 1: Sulfate <=> Adenylyl sulfate. ATP + Sulfate <=> Diphosphate + Adenylyl sulfate (R00529, EC 2.7.7.4). Catalysed by sulfate adenylyltransferase subunit 1: NMBM01240149_0976; sulfate adenylyltransferase subunit 2: NMBM01240149_0975.
Step 2: Adenylyl sulfate <=> 3'-Phosphoadenylyl sulfate. Reaction R00509. No gene is listed for this step.
Step 3: 3'-Phosphoadenylyl sulfate <=> Sulfite. Thioredoxin + 3'-Phosphoadenylyl sulfate <=> Thioredoxin disulfide + Sulfite + Adenosine 3',5'-bisphosphate (R02021, EC 1.8.4.8). Catalysed by phosphoadenosine phosphosulfate reductase: cysH (NMBM01240149_0974).
Step 4: Sulfite <=> Hydrogen sulfide. Hydrogen sulfide + 3 NADP+ + 3 H2O <=> Sulfite + 3 NADPH + 3 H+ (R00858, EC 1.8.1.2). Catalysed by sulfite reductase (NADPH) flavoprotein alpha-component: NMBM01240149_0977; sulfite reductase (NADPH) hemoprotein beta-component: cysI (NMBM01240149_0978).

Isoleucine biosynthesis, pyruvate => 2-oxobutanoate (module M00535, partly present)
Step 1: Pyruvate <=> (R)-2-Methylmalate. Reaction R07399. No gene is listed for this step.
Step 2: (R)-2-Methylmalate <=> 2-Methylmaleate. (R)-2-Methylmalate <=> 2-Methylmaleate + H2O (R03896, EC 4.2.1.35). Catalysed by 3-isopropylmalate/(R)-2-methylmalate dehydratase large subunit: NMBM01240149_0902; 3-isopropylmalate/(R)-2-methylmalate dehydratase small subunit: NMBM01240149_0900.
Step 3: 2-Methylmaleate <=> D-erythro-3-Methylmalate. 2-Methylmaleate + H2O <=> D-erythro-3-Methylmalate (R03898, EC 4.2.1.35). Catalysed by 3-isopropylmalate/(R)-2-methylmalate dehydratase large subunit: NMBM01240149_0902; 3-isopropylmalate/(R)-2-methylmalate dehydratase small subunit: NMBM01240149_0900.
Step 4: D-erythro-3-Methylmalate <=> 2-Oxobutanoate. 2-Oxobutanoate + CO2 + NADH + H+ <=> D-erythro-3-Methylmalate + NAD+ (R00994, EC 1.1.1.85). Catalysed by 3-isopropylmalate dehydrogenase: leuB.

Cysteine biosynthesis, methionine => cysteine (module M00609, partly present)
Step 1: L-Methionine <=> S-Adenosyl-L-methionine. Orthophosphate + Diphosphate + S-Adenosyl-L-methionine <=> ATP + L-Methionine + H2O (R00177, EC 2.5.1.6). Catalysed by S-adenosylmethionine synthetase: metK (NMBM01240149_0389).
Step 2: S-Adenosyl-L-methionine <=> S-Adenosyl-L-homocysteine. Reaction R10404. No gene is listed for this step.
Step 3: S-Adenosyl-L-homocysteine <=> S-Ribosyl-L-homocysteine. S-Adenosyl-L-homocysteine + H2O <=> S-Ribosyl-L-homocysteine + Adenine (R00194, EC 3.2.2.9). Catalysed by adenosylhomocysteine nucleosidase: mtnN (NMBM01240149_1321).
Step 4: S-Ribosyl-L-homocysteine <=> L-Homocysteine. S-Ribosyl-L-homocysteine <=> (S)-4,5-Dihydroxypentane-2,3-dione + L-Homocysteine (R01291, EC 4.4.1.21). Catalysed by S-ribosylhomocysteine lyase: NMBM01240149_0205.
Step 5: L-Homocysteine <=> L-Cystathionine. Reaction R10305. No gene is listed for this step.
Step 6: L-Cystathionine <=> L-Cysteine. Reaction R01001. No gene is listed for this step.

Thiamine salvage pathway, HMP/HET => TMP (module M00899, partly present)
Step 1: 5-(2-Hydroxyethyl)-4-methylthiazole <=> 4-Methyl-5-(2-phosphooxyethyl)thiazole. Reaction R04448. No gene is listed for this step.
Step 2: New starting compound: 4-Amino-5-hydroxymethyl-2-methylpyrimidine <=> 4-Amino-2-methyl-5-(phosphooxymethyl)pyrimidine. ATP + 4-Amino-5-hydroxymethyl-2-methylpyrimidine <=> ADP + 4-Amino-2-methyl-5-(phosphooxymethyl)pyrimidine (R03471, EC 2.7.1.49). Catalysed by hydroxymethylpyrimidine/phosphomethylpyrimidine kinase: NMBM01240149_0561.
Step 3: 4-Amino-2-methyl-5-(phosphooxymethyl)pyrimidine <=> 4-Amino-5-hydroxymethyl-2-methylpyrimidine diphosphate. Reaction R04509 (NMBM01240149_0561), as in step 7 of module M00895.
Step 4: 4-Amino-5-hydroxymethyl-2-methylpyrimidine diphosphate + 4-Methyl-5-(2-phosphooxyethyl)thiazole <=> Thiamin monophosphate. 4-Amino-5-hydroxymethyl-2-methylpyrimidine diphosphate + 4-Methyl-5-(2-phosphooxyethyl)thiazole <=> Diphosphate + Thiamin monophosphate (R03223, EC 2.5.1.3). Catalysed by thiamine-phosphate pyrophosphorylase: NMBM01240149_0112.

Serine biosynthesis, glycerate-3P => serine (module M00020, partly present)
Step 1: 3-Phospho-D-glycerate <=> 3-Phosphonooxypyruvate. Reaction R01513. No gene is listed for this step.
Step 2: 3-Phosphonooxypyruvate <=> O-Phospho-L-serine. O-Phospho-L-serine + 2-Oxoglutarate <=> 3-Phosphonooxypyruvate + L-Glutamate (R04173, EC 2.6.1.52). Catalysed by phosphoserine aminotransferase: serC.
Step 3: O-Phospho-L-serine <=> L-Serine. O-Phospho-L-serine + H2O <=> L-Serine + Orthophosphate (R00582, EC 3.1.3.3). Catalysed by phosphoserine phosphatase: serB (NMBM01240149_1108).

C10-C20 isoprenoid biosynthesis, bacteria (module M00364, partly present)
Step 1: Dimethylallyl diphosphate + Isopentenyl diphosphate <=> Geranyl diphosphate. Dimethylallyl diphosphate + Isopentenyl diphosphate <=> Diphosphate + Geranyl diphosphate (R01658, EC 2.5.1.1). Catalysed by farnesyl diphosphate synthase: NMBM01240149_1826.
Step 2: Geranyl diphosphate + Isopentenyl diphosphate <=> trans,trans-Farnesyl diphosphate. Geranyl diphosphate + Isopentenyl diphosphate <=> Diphosphate + trans,trans-Farnesyl diphosphate (R02003, EC 2.5.1.10). Catalysed by farnesyl diphosphate synthase: NMBM01240149_1826.
Step 3: trans,trans-Farnesyl diphosphate + Isopentenyl diphosphate <=> Geranylgeranyl diphosphate. Reaction R02061. No gene is listed for this step.

Galactose degradation, Leloir pathway, galactose => alpha-D-glucose-1P (module M00632, partly present)
Step 1: D-Galactose <=> alpha-D-Galactose (R10619, EC 5.1.3.3). Catalysed by aldose 1-epimerase: NMBM01240149_1698.
Step 2: alpha-D-Galactose <=> alpha-D-Galactose 1-phosphate. Reaction R01092. No gene is listed for this step.
Step 3: alpha-D-Galactose 1-phosphate + UDP-glucose <=> UDP-alpha-D-galactose + D-Glucose 1-phosphate. Reaction R00955. No gene is listed for this step.
Step 4: UDP-alpha-D-galactose <=> UDP-glucose. UDP-glucose <=> UDP-alpha-D-galactose (R00291, EC 5.1.3.2). Catalysed by UDP-glucose 4-epimerase: NMBM01240149_0063, NMBM01240149_0077.

Guanine ribonucleotide degradation, GMP => Urate (module M00959, partly present)
Step 1: GMP <=> Guanosine. GMP + H2O <=> Guanosine + Orthophosphate (R01227, EC 3.1.3.5). Catalysed by 5'/3'-nucleotidase: surE.
Step 2: Guanosine <=> Guanine. Guanosine + Orthophosphate <=> Guanine + alpha-D-Ribose 1-phosphate (R02147, EC 2.4.2.1). Catalysed by purine-nucleoside/S-methyl-5'-thioadenosine phosphorylase / adenosine deaminase: NMBM01240149_1387.
Step 3: Guanine <=> Xanthine. Reaction R01676. No gene is listed for this step.
Step 4: Xanthine <=> Urate. Reaction R02103 or R02107. No gene is listed for this step.

GDP-DDmanHep biosynthesis, sedoheptulose-7P => GDP-DDmanHep (module M01028, partly present)
Step 1: Sedoheptulose 7-phosphate <=> D-glycero-alpha-D-manno-Heptose 7-phosphate (R09769, EC 5.3.1.28). Catalysed by D-sedoheptulose 7-phosphate isomerase: gmhA.
Step 2: D-glycero-alpha-D-manno-Heptose 7-phosphate <=> D-glycero-alpha-D-manno-Heptose 1,7-bisphosphate. Reaction R09770. No gene is listed for this step.
Step 3: D-glycero-alpha-D-manno-Heptose 1,7-bisphosphate <=> D-glycero-alpha-D-manno-Heptose 1-phosphate. D-glycero-alpha-D-manno-Heptose 1,7-bisphosphate + H2O <=> D-glycero-alpha-D-manno-Heptose 1-phosphate + Orthophosphate (R09771, EC 3.1.3.83). Catalysed by D-glycero-D-manno-heptose 1,7-bisphosphate phosphatase: NMBM01240149_0150.
Step 4: D-glycero-alpha-D-manno-Heptose 1-phosphate <=> GDP-D-glycero-alpha-D-manno-heptose. Reaction R09772. No gene is listed for this step.

Further reactions
3-Oxopropanoate <=> 3-Hydroxypropanoate. 3-Hydroxypropanoate + NADP+ <=> 3-Oxopropanoate + NADPH + H+ (R09289, EC 1.1.1.-). Catalysed by 3-hydroxy acid dehydrogenase / malonic semialdehyde reductase: NMBM01240149_1163.
2-Hydroxymuconate <=> gamma-Oxalocrotonate (R03966, EC 5.3.2.6). Catalysed by 4-oxalocrotonate tautomerase: dmpI (NMBM01240149_0692).
2-Hydroxy-5-methyl-cis,cis-muconate <=> 2-Oxo-5-methyl-cis-muconate (R05389, EC 5.3.2.6). Catalysed by 4-oxalocrotonate tautomerase: dmpI.
2-Oxoglutarate <=> L-Glutamate. L-Glutamate + NADP+ + H2O <=> 2-Oxoglutarate + Ammonia + NADPH + H+ (R00248, EC 1.4.1.4). Catalysed by glutamate dehydrogenase (NADP+): NMBM01240149_0477.
5'-Methylthioadenosine <=> 5-Methylthio-D-ribose. 5'-Methylthioadenosine + H2O <=> Adenine + 5-Methylthio-D-ribose (R01401, EC 3.2.2.9). Catalysed by adenosylhomocysteine nucleosidase: mtnN.
5'-Methylthioadenosine <=> S-Methyl-5-thio-D-ribose 1-phosphate. 5'-Methylthioadenosine + Orthophosphate <=> Adenine + S-Methyl-5-thio-D-ribose 1-phosphate (R01402, EC 2.4.2.28). Catalysed by purine-nucleoside/S-methyl-5'-thioadenosine phosphorylase / adenosine deaminase: NMBM01240149_1387.
4-Methylthio-2-oxobutanoic acid <=> L-Methionine. 4-Methylthio-2-oxobutanoic acid + L-Glutamate <=> L-Methionine + 2-Oxoglutarate (R07396, EC 2.6.1.57). Catalysed by aromatic-amino-acid transaminase: NMBM01240149_0505.
Geranylgeranyl diphosphate <=> Prephytoene diphosphate. 2 Geranylgeranyl diphosphate <=> Diphosphate + Prephytoene diphosphate (R02065, EC 2.5.1.32). Catalysed by 15-cis-phytoene synthase: hpnD (NMBM01240149_0997).
Prephytoene diphosphate <=> 15-cis-Phytoene. Prephytoene diphosphate <=> Diphosphate + 15-cis-Phytoene (R04218, EC 2.5.1.32). Catalysed by 15-cis-phytoene synthase: hpnD.
trans-Anhydromevalonate 5-phosphate <=> Isopentenyl phosphate. trans-Anhydromevalonate 5-phosphate <=> Isopentenyl phosphate + CO2 (R12895, EC 4.1.1.126). Catalysed by flavin prenyltransferase: NMBM01240149_0244.
5-Oxopentanoate <=> Glutarate. 5-Oxopentanoate + NAD+ + H2O <=> Glutarate + NADH + H+ (R02401, EC 1.2.1.20). Catalysed by succinate-semialdehyde dehydrogenase / glutarate-semialdehyde dehydrogenase: NMBM01240149_0682.
Hydroxypyruvate <=> D-Glycerate. D-Glycerate + NAD+ <=> Hydroxypyruvate + NADH + H+ (R01388, EC 1.1.1.29). Catalysed by glycerate dehydrogenase: NMBM01240149_0027.
D-Glycerate <=> 2-Phospho-D-glycerate. D-Glycerate + ATP <=> 2-Phospho-D-glycerate + ADP (R08572, EC 2.7.1.165). Catalysed by glycerate 2-kinase: NMBM01240149_0882.
2-Phosphoglycolate <=> Glycolate. 2-Phosphoglycolate + H2O <=> Glycolate + Orthophosphate (R01334, EC 3.1.3.18). Catalysed by phosphoglycolate phosphatase: NMBM01240149_0356, gph (NMBM01240149_0689).
Demethylmenaquinol <=> Menaquinol. Demethylmenaquinol + S-Adenosyl-L-methionine <=> Menaquinol + S-Adenosyl-L-homocysteine (R09736, EC 2.1.1.163). Catalysed by demethylmenaquinone methyltransferase / 2-methoxy-6-polyprenyl-1,4-benzoquinol methylase: NMBM01240149_1343.
Coproporphyrin III <=> Fe-coproporphyrin III. Fe-coproporphyrin III + 2 H+ <=> Coproporphyrin III + Fe2+ (R11329, EC 4.99.1.9). Catalysed by protoporphyrin/coproporphyrin ferrochelatase: hemH.
L-Leucine <=> 4-Methyl-2-oxopentanoate. L-Leucine + 2-Oxoglutarate <=> 4-Methyl-2-oxopentanoate + L-Glutamate (R01090, EC 2.6.1.42). Catalysed by branched-chain amino acid aminotransferase: ilvE.
D-Mannose 6-phosphate <=> D-Mannose 1-phosphate (R01818, EC 5.4.2.8). Catalysed by phosphomannomutase / phosphoglucomutase: NMBM01240149_1299.
Oxaloacetate <=> L-Aspartate. L-Aspartate + 2-Oxoglutarate <=> Oxaloacetate + L-Glutamate (R00355, EC 2.6.1.1). Catalysed by aspartate aminotransferase: NMBM01240149_1563.
Pyruvate <=> L-Alanine. L-Alanine + 2-Oxoglutarate <=> Pyruvate + L-Glutamate (R00258, EC 2.6.1.2). Catalysed by alanine-synthesizing transaminase: NMBM01240149_0693.
Anthraniloyl-CoA <=> 2-Methylquinolin-4-ol. Anthraniloyl-CoA + 2 Malonyl-CoA <=> 2-Methylquinolin-4-ol + 3 CO2 + 3 CoA (R12049, EC 2.3.1.-). Catalysed by acyl carrier protein: acpP (NMBM01240149_1863).
Indoleglycerol phosphate <=> Indole. Indoleglycerol phosphate <=> Indole + D-Glyceraldehyde 3-phosphate (R02340, EC 4.2.1.20). Catalysed by tryptophan synthase alpha chain: trpA; tryptophan synthase beta chain: trpB.
Nitrite <=> Nitric oxide. Nitric oxide + H2O + Ferricytochrome c <=> Nitrite + Ferrocytochrome c + H+ (R00783, EC 1.7.2.1). Catalysed by nitrite reductase (NO-forming): nirK (NMBM01240149_0554).
Nitrite <=> Nitric oxide. Nitric oxide + H2O + Oxidized azurin <=> Nitrite + Reduced azurin + H+ (R00785, EC 1.7.2.1). Catalysed by nitrite reductase (NO-forming): nirK.
Nitric oxide <=> Nitrous oxide. 2 Nitric oxide + 2 Ferrocytochrome c + 2 H+ <=> Nitrous oxide + 2 Ferricytochrome c + H2O (R00294, EC 1.7.2.5). Catalysed by nitric oxide reductase subunit B: NMBM01240149_0555.
